Glycolysis/gluconeogenesis in Lactobacillus casei UW4
Subsystem of AGORA2 Lactobacillus casei UW4, a genome-scale metabolic model of Lactobacillus casei UW4, version 2.01. It holds 36 reactions and 55 genes.
Reactions are grouped by the subsystem they have in other AGORA2 strains.

1. 6-phospho-beta-glucosidase (6PHBG), EC 3.2.1.86
   Water + Salicin 6-phosphate → 2-(Hydroxymethyl)phenol + D-Glucose 6-phosphate  (cytoplasm)
   Genes: WP_003566039.1 or A3OG_RS0110285

2. alpha-D-Glucose 6-phosphate ketol-isomerase (G6PI), EC 5.3.1.9
   D-Glucose 6-phosphate ⇌ beta-D-glucose 6-phosphate  (cytoplasm)
   Genes: A3OG_RS0104405 or WP_003566494.1

3. beta-D-Glucose 6-phosphate ketol-isomerase (G6PI3), EC 5.3.1.9
   beta-D-glucose 6-phosphate ⇌ D-Fructose 6-phosphate  (cytoplasm)
   Genes: WP_003566494.1 or A3OG_RS0104405

4. Phosphofructokinase (PFK), EC 2.7.1.11
   ATP + D-Fructose 6-phosphate → ADP + D-Fructose 1,6-bisphosphate + proton  (cytoplasm)
   Genes: 1051661.3.1302_22.peg

5. Fructose-Bisphosphate Aldolase (FBA), EC 4.1.2.13
   D-Fructose 1,6-bisphosphate ⇌ Dihydroxyacetone phosphate + Glyceraldehyde 3-phosphate  (cytoplasm)
   Genes: 1051661.3.455_5.peg

6. Triose-Phosphate Isomerase (TPI), EC 5.3.1.1
   Dihydroxyacetone phosphate ⇌ Glyceraldehyde 3-phosphate  (cytoplasm)
   Genes: 1051661.3.884_45.peg

7. Glyceraldehyde-3-Phosphate Dehydrogenase (GAPD), EC 1.2.1.12, 1.2.1.59
   Glyceraldehyde 3-phosphate + Nicotinamide adenine dinucleotide + hydrogenphosphate ⇌ 3-Phospho-D-glyceroyl phosphate + proton + Nicotinamide adenine dinucleotide - reduced  (cytoplasm)

8. Diphosphoglyceromutase (DPGM), EC 5.4.2.4
   3-Phospho-D-glyceroyl phosphate ⇌ 2,3-bisphosphonato-D-glycerate(5-) + proton  (cytoplasm)
   Genes: A3OG_RS0104975

9. D-Glyceraldehyde-3-phosphate:NADP+ oxidoreductase(phosphorylating) (GAPD_NADP), EC 1.2.1.13, 1.2.1.59
   Glyceraldehyde 3-phosphate + Nicotinamide adenine dinucleotide phosphate + hydrogenphosphate ⇌ 3-Phospho-D-glyceroyl phosphate + proton + Nicotinamide adenine dinucleotide phosphate - reduced  (cytoplasm)
   Genes: 1051661.3.2350_12.peg

10. Phosphoglycerate Kinase (PGK), EC 2.7.2.3
   3-Phospho-D-glycerate + ATP ⇌ 3-Phospho-D-glyceroyl phosphate + ADP  (cytoplasm)
   Genes: 1051661.3.883_30.peg

11. Fructose-Bisphosphatase (FBP), EC 3.1.3.11
   D-Fructose 1,6-bisphosphate + Water → D-Fructose 6-phosphate + hydrogenphosphate  (cytoplasm)
   Genes: 1051661.3.1953_9.peg or 1051661.3.1955_9.peg

12. Glucose-6-Phosphate Isomerase (PGI), EC 5.3.1.9
   D-Glucose 6-phosphate ⇌ D-Fructose 6-phosphate  (cytoplasm)
   Genes: 1051661.3.1090_27.peg

13. phosphoglucomutase (PGMT2), EC 5.4.2.2
   beta D-Glucose 1-phosphate ⇌ beta-D-glucose 6-phosphate  (cytoplasm)
   Genes: A3OG_RS0109065 or WP_003601789.1 or WP_003601789.1 or A3OG_RS0109065

14. Phosphoglucomutase (PGMT), EC 5.4.2.2, 5.4.2.5, 5.4.2.8
   D-Glucose 1-phosphate ⇌ D-Glucose 6-phosphate  (cytoplasm)
   Genes: WP_003564230.1 or A3OG_RS0109065 or WP_003601789.1

15. Salicin 6 phosphate glucohydrolase (6PHBG2), EC 3.2.1.86
   Water + Salicin 6-phosphate → 2-(Hydroxymethyl)phenol + beta-D-glucose 6-phosphate  (cytoplasm)
   Genes: WP_003566039.1 or A3OG_RS0110285 or A3OG_RS0110285 or WP_003566039.1

16. Arbutin 6-phosphate glucohydrolase (AB6PGH), EC 3.2.1.86
   Arbutin 6-phosphate + Water → D-Glucose 6-phosphate + Hydroquinone  (cytoplasm)
   Genes: WP_003566039.1 or A3OG_RS0110285

17. Arbutin 6-phosphate glucohydrolase (AB6PGH2), EC 3.2.1.86
   Arbutin 6-phosphate + Water → beta-D-glucose 6-phosphate + Hydroquinone  (cytoplasm)
   Genes: WP_003566039.1 or A3OG_RS0110285 or WP_003566039.1 or A3OG_RS0110285

18. alpha-D-Hexose 1-phosphate 1,6-phosphomutase (AHPPM)
   alpha-D-Hexose 1-phosphate ⇌ alpha-D-Hexose 6-phosphate  (cytoplasm)
   Genes: A3OG_RS0109065 or WP_003601789.1

19. alcohol dehydrogenase (ethanol) (ALCD2x), EC 1.1.1.1, 1.1.1.71
   Ethanol + Nicotinamide adenine dinucleotide ⇌ Acetaldehyde + proton + Nicotinamide adenine dinucleotide - reduced  (cytoplasm)
   Genes: A3OG_RS0103910 or A3OG_RS0103345 or WP_003601452.1 or A3OG_RS0103910 or A3OG_RS0103345 or WP_003601452.1

20. Aldehyde Dehydrogenase (Acetaldehyde, NAD) (ALDD2x), EC 1.2.1.3, 1.2.1.5
   Acetaldehyde + Water + Nicotinamide adenine dinucleotide → Acetate + 2 proton + Nicotinamide adenine dinucleotide - reduced  (cytoplasm)
   Genes: WP_003599848.1

21. Acetyl Coenzyme A Synthetase (ACS), EC 6.2.1.1
   Acetate + ATP + Coenzyme A → Acetyl-CoA + AMP + Diphosphate  (cytoplasm)

22. pyruvate dehydrogenase (dihydrolipoamide) reversible (PDHbr), EC 2.3.1.12
   S-Acetyldihydrolipoamide + Coenzyme A ⇌ Acetyl-CoA + dihydrolipoamide  (cytoplasm)
   Genes: A3OG_RS0100020 or WP_003602166.1

23. pyruvate dehydrogenase (dihydrolipoamide dehydrogenase) (PDHc), EC 1.8.1.4
   dihydrolipoamide + Nicotinamide adenine dinucleotide → proton + lipoamide + Nicotinamide adenine dinucleotide - reduced  (cytoplasm)
   Genes: A3OG_RS0100650 or A3OG_RS0100025

24. aldehyde dehydrogenase D glyceraldehyde NAD (ALDD8x)
   D-Glyceraldehyde + Water + Nicotinamide adenine dinucleotide → D-glycerate + 2 proton + Nicotinamide adenine dinucleotide - reduced  (cytoplasm)
   Genes: WP_003599848.1

25. 6-phospho-beta-glucosidase (BGLA1), EC 3.2.1.86
   6-Phospho-beta-D-glucosyl-(1,4)-D-glucose + Water → D-Glucose 6-phosphate + D-glucose  (cytoplasm)
   Genes: WP_003566039.1 or A3OG_RS0110285 or A3OG_RS0110285 or WP_003566039.1

26. aldose 1-epimerase (glucose), reversible (GALM1r), EC 5.1.3.3
   beta D-glucose ⇌ D-glucose  (cytoplasm)
   Genes: WP_003602704.1 or WP_003565426.1 or A3OG_RS0108365 or A3OG_RS0109305

27. Hexokinase (D-Glucose:ATP) (HEX1), EC 2.7.1.1, 2.7.1.2
   ATP + D-glucose → ADP + D-Glucose 6-phosphate + proton  (cytoplasm)
   Genes: A3OG_RS0101315 or WP_003564617.1

28. Enolase (ENO), EC 4.2.1.11
   D-Glycerate 2-phosphate ⇌ Water + Phosphoenolpyruvate  (cytoplasm)
   Genes: 1051661.3.885_3.peg

29. Pyruvate Kinase (PYK), EC 2.7.1.40
   ADP + proton + Phosphoenolpyruvate → ATP + Pyruvate  (cytoplasm)
   Genes: 1051661.3.1303_36.peg

30. L-Lactate Dehydrogenase (LDH_L), EC 1.1.1.27
   L-lactate + Nicotinamide adenine dinucleotide ⇌ proton + Nicotinamide adenine dinucleotide - reduced + Pyruvate  (cytoplasm)
   Genes: A3OG_RS0105445 or WP_003662706.1 or A3OG_RS0100030 or A3OG_RS0107775 or A3OG_RS0107775 or A3OG_RS0100030 or WP_003662706.1 or A3OG_RS0105445

31. Pyruvate,phosphate dikinase. (PPDK), EC 2.7.9.1
   ATP + hydrogenphosphate + Pyruvate → AMP + proton + Phosphoenolpyruvate + Diphosphate  (cytoplasm)
   Genes: A3OG_RS0106990 or WP_016365316.1

32. fructose-1-phosphate kinase (FRUK), EC 2.7.1.56
   ATP + D-Fructose 1-phosphate → ADP + D-Fructose 1,6-bisphosphate + proton  (cytoplasm)
   Genes: ((WP_003603502.1 or A3OG_RS0112475 or A3OG_RS0100175 or WP_003598595.1) and (WP_003601407.1 or A3OG_RS0106725)) or A3OG_RS0109325 or WP_003601391.1

33. glucose-1-phosphate adenylyltransferase (GLGC), EC 2.7.7.27
   ATP + D-Glucose 1-phosphate + proton → ADP alpha-D-glucoside(2-) + Diphosphate  (cytoplasm)
   Genes: (A3OG_RS0101940 or WP_016378692.1) and A3OG_RS0101935

34. ATPD-glucose 6-phosphotransferase (HEXb), EC 2.7.1.1
   ATP + beta D-glucose → ADP + beta-D-glucose 6-phosphate + proton  (cytoplasm)
   Genes: WP_003564617.1 or A3OG_RS0101315

35. Phosphofructokinase (PFK_2), EC 2.7.1.11
   ATP + D-Tagatose 6-phosphate → ADP + proton + D-Tagatose 1,6-biphosphate  (cytoplasm)
   Genes: ((WP_003598595.1 or A3OG_RS0100175 or A3OG_RS0112475 or WP_003603502.1) and (A3OG_RS0106725 or WP_003601407.1)) or A3OG_RS0100245 or WP_003602190.1 or A3OG_RS0110565 or WP_003588997.1 or WP_003601391.1 or A3OG_RS0109325

36. Phosphoglycerate Mutase (PGM), EC 5.4.2.1, 5.4.2.11, 5.4.2.12
   D-Glycerate 2-phosphate ⇌ 3-Phospho-D-glycerate  (cytoplasm)
   Genes: 1051661.3.2061_33.peg or 1051661.3.2266_33.peg